One subsystem of Pseudomonas_aeruginosa_F23197_SEED_model (liaochen1988/Source_code_for_Pseudomonas_Metabolomics_Paper), a genome-scale metabolic model of Pseudomonas aeruginosa: 4 reactions and 4 genes.
The model file names no subsystems; reactions are grouped by the subsystem or pathway that their identifiers have in BiGG, VMH, KEGG or MetaCyc, so a group may be only a fragment of its pathway.

1. glutamate racemase, EC 5.1.1.3
   L-Glutamate <-> D-Glutamate  (cytosol_0)
   Genes: fig|287.6611.peg.5153 or fig|287.6611.peg.5801

2. D glutamate hydro lyase cyclizing 5 oxo D proline forming, EC 4.2.1.48
   D-Glutamate <-> H2O + 5-Oxo-D-proline  (cytosol_0)
   Genes: fig|287.6611.peg.1528 or fig|287.6611.peg.1856

3. UDP-N-acetylmuramoyl-L-alanine:D-glutamate ligase(ADP-forming), EC 6.3.2.9
   D-Glutamate + UDP-N-acetylmuramoyl-L-alanine + ATP -> ADP + UDP-N-acetylmuramoyl-L-alanyl-D-glutamate + H+ + Phosphate  (cytosol_0)
   Genes: unknown gene

4. UDP-N-acetylmuramate:L-alanine ligase (ADP-forming), EC 6.3.2.8
   L-Alanine + UDP-MurNAc + ATP -> H+ + Phosphate + UDP-N-acetylmuramoyl-L-alanine + ADP  (cytosol_0)
   Genes: unknown gene

Genes: fig|287.6611.peg.1528, fig|287.6611.peg.1856, fig|287.6611.peg.5153, fig|287.6611.peg.5801

Subsystem: D-Glutamine and D-glutamate metabolism